poly(3-O-beta-D-glucopyranosyl-N-acetylgalactosamine 1-phosphate) wall teichoic acid biosynthesis in an organism or community that the file does not name
Subsystem of GCA_030284685.1 (dienerlab/2026_strain_course), a genome-scale metabolic model of an organism or community that the file does not name. It holds 5 reactions and 8 genes.

reaction | equation | compartment | EC | gene rule | PMID
ATP phosphohydrolase (protein-secreting) | H2O + ATP => Phosphate + H+ + ADP | cytosol | 7.1.2.2 | JASUZV010000006_1_73 or JASUZV010000002_1_75 or JASUZV010000003_1_110 or JASUZV010000003_1_95 or JASUZV010000006_1_9 or JASUZV010000016_1_3 | -
UDP-N-acetyl-D-glucosamine 2-epimerase | H2O + UDP-N-acetylglucosamine => UDP + N-Acetyl-D-mannosamine | cytosol | 5.1.3.14 | JASUZV010000003_1_1 | -
UDP-N-acetyl-D-glucosamine 2-epimerase | UDP-N-acetylglucosamine <=> UDP-N-acetyl-D-mannosamine | cytosol | 5.1.3.14 | JASUZV010000003_1_1 | -
N-acetyl-D-mannosamine N-acetylmannosaminohydrolase | H2O + UDP-N-acetyl-D-mannosamine => UDP + N-Acetyl-D-mannosamine | cytosol | 5.1.3.14 | JASUZV010000003_1_1 | -
UDP-N-acetyl-D-glucosamine:undecaprenyl-phosphate N-acetyl-D-glucosamine phosphotransferase | UDP-N-acetylglucosamine + Undecaprenylphosphate <=> UMP + Undecaprenyl diphospho N-acetyl-glucosamine | cytosol | 2.7.8.33 | JASUZV010000011_1_22 | -